One subsystem of 1400147.3 (emmamglass/ProbioticsAndWomensHealth), a genome-scale metabolic model of Enterobacter cloacae UCI 24: 4 reactions and 6 genes.
The model file names no subsystems; reactions are grouped by the subsystem or pathway that their identifiers have in BiGG, VMH, KEGG or MetaCyc, so a group may be only a fragment of its pathway.
The model names genes by KEGG entries, such as ecln:ECNIH4_15380. These are probably homologs, not this organism's own genes.

1. rxn07804, EC 1.-.-.-
   Trinitrotoluene + 2 NADPH + 2 H+ ⇌ 4-Hydroxylamino-2,6-dinitrotoluene + H2O + 2 NADP  (cytosol)
   Genes: ecln:ECNIH4_15380 or ecln:ECNIH4_13095 or ecln:ECNIH4_17010 or ecln:ECNIH4_12245

2. rxn07807, EC 1.-.-.-
   2 NADH + 2 H+ + Trinitrotoluene ⇌ H2O + 2 NAD + 4-Hydroxylamino-2,6-dinitrotoluene  (cytosol)
   Genes: ecln:ECNIH4_15380 or ecln:ECNIH4_13095 or ecln:ECNIH4_17010 or ecln:ECNIH4_12245

3. rxn07832, EC 1.-.-.-
   2 NADH + 2 H+ + Trinitrotoluene ⇌ 2-Hydroxylamino-4,6-dinitrotoluene + H2O + 2 NAD  (cytosol)
   Genes: ecln:ECNIH4_15380 or ecln:ECNIH4_13095 or ecln:ECNIH4_17010 or ecln:ECNIH4_12245

4. acetyl-CoA:2,4-diamino-6-nitrotoluene N-acetyltransferase, EC 2.3.1.5
   2,4-Diamino-6-nitrotoluene + Acetyl-CoA → 4-Acetamido-2-amino-6-nitrotoluene + CoA  (cytosol)
   Genes: mfj:MFLOJ_40720 or mthd:A3224_07940

Subsystem: Nitrotoluene degradation